Tyrosine, Tryptophan, and Phenylalanine Metabolism in an organism or community that the file does not name
Subsystem of NceranaeBRL01 (maureencarey/paradigm), a genome-scale metabolic model of an organism or community that the file does not name. It holds 12 reactions.
The model file names no subsystems; reactions are grouped by the subsystem or pathway that their identifiers have in BiGG, VMH, KEGG or MetaCyc, so a group may be only a fragment of its pathway.

- D-Erythrose 4-phosphate + H2O + Phosphoenolpyruvate → 2-Dehydro-3-deoxy-D-arabino-heptonate 7-phosphate + Phosphate in the cytosol. 3-deoxy-D-arabino-heptulosonate 7-phosphate synthetase (EC 2.5.1.54), no gene assigned.
- 2-Dehydro-3-deoxy-D-arabino-heptonate 7-phosphate → 3-Dehydroquinate + Phosphate in the cytosol. 3-dehydroquinate synthase (EC 4.2.3.4), no gene assigned.
- 3-Dehydroquinate → 3-Dehydroshikimate + H2O in the cytosol. 3-dehydroquinate dehydratase, irreversible (EC 4.2.1.10), no gene assigned.
- 3-Dehydroshikimate + H+ + NADPH ⇌ NADP+ + Shikimate in the cytosol. Shikimate dehydrogenase (EC 1.1.1.282, 1.1.1.25), no gene assigned.
- ATP + Shikimate → ADP + H+ + Shikimate 5-phosphate in the cytosol. Shikimate kinase (EC 2.7.1.71), no gene assigned.
- Phosphoenolpyruvate + Shikimate 5-phosphate ⇌ 5-O-(1-Carboxyvinyl)-3-phosphoshikimate + Phosphate in the cytosol. 3-phosphoshikimate 1-carboxyvinyltransferase (EC 2.5.1.19), no gene assigned.
- 5-O-(1-Carboxyvinyl)-3-phosphoshikimate → Chorismate + Phosphate in the cytosol. Chorismate synthase (EC 4.2.3.5), no gene assigned.
- Chorismate → Prephenate in the cytosol. Chorismate mutase (EC 5.4.99.5), no gene assigned.
- NADP+ + Prephenate → 3-(4-Hydroxyphenyl)pyruvate + CO2 + NADPH in the cytosol. Prephenate dehydrogenase  NADP (EC 1.3.1.13), no gene assigned.
- 2-Oxoglutarate + L-Tyrosine ⇌ 3-(4-Hydroxyphenyl)pyruvate + L-Glutamate in the cytosol. Tyrosine transaminase (EC 2.6.1.9, 2.6.1.5, 2.6.1.57, 2.6.1.1), no gene assigned.
- 2-Oxoglutarate + L-Phenylalanine ⇌ L-Glutamate + Phenylpyruvate in the cytosol. Phenylalanine transaminase (EC 2.6.1.58, 2.6.1.57, 2.6.1.9, 2.6.1.5, 2.6.1.42, 2.6.1.1), no gene assigned.
- H+ + Prephenate → CO2 + H2O + Phenylpyruvate in the cytosol. Prephenate dehydratase (EC 4.2.1.51, 4.2.1.91), no gene assigned.